Lactobacillus casei ATCC 334 (Tjmoutinho/Lactobacillus): Folate biosynthesis
Organism: Lacticaseibacillus paracasei ATCC 334
4 reactions and 2 genes.
The model file names no subsystems; reactions are grouped by the subsystem or pathway that their identifiers have in BiGG, VMH, KEGG or MetaCyc, so a group may be only a fragment of its pathway.

1. 5,6,7,8-tetrahydrobiopterin:NAD+ oxidoreductase (rxn01313_c), EC 1.5.1.34, 1.6.99.7
   NADH + H+ + Dihydrobiopterin ⇌ NAD + Tetrahydrobiopterin  (cytosol)
   Genes: 321967_._11_._peg_._1405

2. 5,6,7,8-tetrahydrobiopterin:NADP+ oxidoreductase (rxn01314_c), EC 1.5.1.34
   NADPH + H+ + Dihydrobiopterin ⇌ NADP + Tetrahydrobiopterin  (cytosol)
   Genes: 321967_._11_._peg_._1405

3. 7,8-dihydropteroate:L-glutamate ligase (ADP-forming) (rxn01603_c), EC 6.3.2.12, 6.3.2.17
   ATP + L-Glutamate + Dihydropteroate → ADP + Phosphate + H+ + Dihydrofolate  (cytosol)
   Genes: 321967_._11_._peg_._1226 and 321967_._11_._peg_._1226

4. Tetrahydrofolate:L-glutamate gamma-ligase (ADP-forming) (rxn00689_c), EC 6.3.2.17
   ATP + L-Glutamate + Tetrahydrofolate → ADP + Phosphate + H+ + THF-L-glutamate  (cytosol)
   Genes: 321967_._11_._peg_._1226 and 321967_._11_._peg_._1226